# Cardiolipin Biosynthesis CL(i-13:0/15:0/i-17:0/a-25:0) (SMP0232880)

Organism: Homo sapiens
Category: Metabolite Pathway / Metabolic

## Description
Cardiolipin (CL) is an important component of the inner mitochondrial membrane where it constitutes about 20% of the total lipid composition. It is essential for the optimal function of numerous enzymes that are involved in mitochondrial energy metabolism (Wikipedia). Cardiolipin biosynthesis occurs mainly in the mitochondria, but there also exists an alternative synthesis route for CDP-diacylglycerol that takes place in the endoplasmic reticulum. This second route may supplement this pathway. All membrane-localized enzymes are coloured dark green in the image. First, dihydroxyacetone phosphate (or glycerone phosphate) from glycolysis is used by the cytosolic enzyme glycerol-3-phosphate dehydrogenase [NAD(+)] to synthesize sn-glycerol 3-phosphate. Second, the mitochondrial outer membrane enzyme glycerol-3-phosphate acyltransferase esterifies an acyl-group to the sn-1 position of sn-glycerol 3-phosphate to form 1-acyl-sn-glycerol 3-phosphate (lysophosphatidic acid or LPA). Third, the enzyme 1-acyl-sn-glycerol-3-phosphate acyltransferase converts LPA into phosphatidic acid (PA or 1,2-diacyl-sn-glycerol 3-phosphate) by esterifying an acyl-group to the sn-2 position of the glycerol backbone. PA is then transferred to the inner mitochondrial membrane to continue cardiolipin synthesis. Fourth, magnesium-dependent phosphatidate cytidylyltransferase catalyzes the conversion of PA into CDP-diacylglycerol. Fifth, CDP-diacylglycerol--glycerol-3-phosphate 3-phosphatidyltransferase synthesizes phosphatidylglycerophosphate (PGP). Sixth, phosphatidylglycerophosphatase and protein-tyrosine phosphatase dephosphorylates PGP to form phosphatidylglycerol (PG). Last, cardiolipin synthase catalyzes the synthesis of cardiolipin by transferring a phosphatidyl group from a second CDP-diacylglycerol to PG. It requires a divalent metal cation cofactor.

## Reactions among these elements
1. Dihydroxyacetone phosphate + NADH => Glycerol 3-phosphate + NAD; enzyme: Glycerol-3-phosphate dehydrogenase [NAD(+)], cytoplasmic (GPD1)
2. Isotridecanoyl-CoA + Glycerol 3-phosphate => Coenzyme A + LysoPA(i-13:0/0:0); enzyme: Glycerol-3-phosphate acyltransferase (GPAM)

## Proteins
Glycerol-3-phosphate dehydrogenase [NAD(+)], cytoplasmic (GPD1, P21695); 1-Acyl-sn-glycerol-3-phosphate acyltransferase epsilon (AGPAT5, Q9NUQ2); Phosphatidate cytidylyltransferase 2 (CDS2, O95674); CDP-diacylglycerol--glycerol-3-phosphate 3-phosphatidyltransferase, mitochondrial (PGS1, Q32NB8); Phosphatidylglycerophosphatase and protein-tyrosine phosphatase 1 (PTPMT1, Q8WUK0); Cardiolipin synthase (CRLS1, Q9UJA2); Glycerol-3-phosphate acyltransferase

## Genes in the diagram
GPAM

## Metabolites
CDP-DG(i-17:0/a-25:0); Coenzyme A; Cytidine monophosphate; Cytidine triphosphate; Dihydroxyacetone phosphate; Glycerol 3-phosphate; Hydrogen Ion; Isotridecanoyl-CoA; LysoPA(i-13:0/0:0); NAD; NADH; Pentadecanoyl-CoA; PG(16:0/16:0); Phosphate; Pyrophosphate; Water

## References
PMID 16678169, PMID 21173190, PMID 22409430, PMID 18238778, PMID 16460752, PMID 24549054, PMID 7772607, PMID 14702039, PMID 17974005